One subsystem of filtered-Reactions.tbl (DriesClose/Validation-PaRMMoSaHN), a genome-scale metabolic model of an organism or community that the file does not name: 4 reactions and 5 genes.

1. (S)-Lactate:ferricytochrome-c 2-oxidoreductase, EC 1.1.2.3
   2 Cytochrome c3+ + L-Lactate → 2 H+ + Pyruvate + 2 Cytochrome c2+  (cytosol)
   Genes: EABAIN_06735

2. lactaldehyde:NADP+ oxidoreductase, EC 1.1.1.283
   NADP + Lactaldehyde ⇌ H+ + NADPH + 2-Oxopropanal  (cytosol)
   Genes: EABAIN_01540 or EABAIN_01890 or EABAIN_06590 or EABAIN_10490

3. (S)-Lactaldehyde:NADP+ oxidoreductase, EC 1.1.1.283
   H+ + NADPH + 2-Oxopropanal → NADP + L-Lactaldehyde  (cytosol)
   Genes: EABAIN_01540 or EABAIN_01890 or EABAIN_06590 or EABAIN_10490

4. lactaldehyde:NADP+ oxidoreductase, EC 1.1.1.283
   NADP + D-Lactaldehyde ⇌ H+ + NADPH + 2-Oxopropanal  (cytosol)
   Genes: EABAIN_01540 or EABAIN_01890 or EABAIN_06590 or EABAIN_10490

Subsystem: methylglyoxal degradation V